L-glutamate degradation V (via hydroxyglutarate) in Phenylobacterium zucineum
Subsystem of Phenylobacterium-zucineum (paromita98/RECONSTRUCTION-OF-GENOME-SCALE-METABOLIC-MODEL), a genome-scale metabolic model of Phenylobacterium zucineum. It holds 31 reactions and 21 genes.

reaction | equation | compartment | EC | gene rule | PMID
rxn00182_c0: L-Glutamate:NAD+ oxidoreductase (deaminating) | H2O + NAD + L-Glutamate <-> H+ + NH3 + NADH + 2-Oxoglutarate | cytosol | 1.4.1.3 | NC_011144_1_3301074_3299749 | -
rxn01451_c0: (S)-3-Hydroxybutanoyl-CoA:NAD+ oxidoreductase | NAD + (S)-3-Hydroxybutyryl-CoA <-> H+ + NADH + Acetoacetyl-CoA | cytosol | 1.1.1.35 | NC_011144_1_3649523_3651433 | -
rxn00178_c0: Acetyl-CoA:acetyl-CoA C-acetyltransferase | 2 Acetyl-CoA <-> CoA + Acetoacetyl-CoA | cytosol | 2.3.1.9 | NC_011144_1_1249111_1247864 or NC_011144_1_2245783_2244569 or NC_011144_1_2677146_2675965 or NC_011144_1_2871891_2870728 or NC_011144_1_3651534_3652730 or NC_011144_1_438655_439815 or NC_011144_1_840349_839177 | -
rxn00990_c0: Acetoacetyl-CoA:acetate CoA-transferase | Acetate + Acetoacetyl-CoA <-> Acetyl-CoA + Acetoacetate | cytosol | 2.8.3.1, 2.8.3.8 | NC_011144_1_312706_313386 and NC_011144_1_313412_314047 | -
rxn00874_c0: butanoyl-CoA:acetyl-CoA C-butanoyltransferase | Acetyl-CoA + Butyryl-CoA <-> CoA + 3-Oxohexanoyl-CoA | cytosol | 2.3.1.9, 2.3.1.16 | NC_011144_1_3651537_3652730 or NC_011144_1_438649_439815 | -
rxn03249_c0: (S)-Hydroxyhexanoyl-CoA:NAD+ oxidoreductase | NAD + (S)-Hydroxyhexanoyl-CoA <-> H+ + NADH + 3-Oxohexanoyl-CoA | cytosol | 1.1.1.35 | NC_011144_1_3649523_3651433 | -
rxn00875_c0: Butanoyl-CoA:acetate CoA-transferase | Acetate + Butyryl-CoA <-> Acetyl-CoA + Butyrate | cytosol | 2.8.3.1, 2.8.3.8 | NC_011144_1_312706_313386 and NC_011144_1_313412_314047 | -
rxn07623_c0: 3-hydroxy-5-oxohexanoyl-CoA:acetate CoA-transferase | H+ + Acetyl-CoA + 3-Hydroxy-5-oxohexanoate <-> Acetate + 3-Hydroxy-5-oxohexanoyl-CoA | cytosol | 2.8.3.1, 2.8.3.8 | NC_011144_1_312706_313386 and NC_011144_1_313412_314047 | -
rxn05833_c0: Acyl-CoA:acetate CoA-transferase | Acetate + Acyl-CoA -> H+ + Acetyl-CoA + Alkanate | cytosol | 2.8.3.1, 2.8.3.8 | NC_011144_1_312706_313386 and NC_011144_1_313412_314047 | -
rxn08733_c0: Acetyl-CoA:hexanoate-CoA transferase | Acetyl-CoA + Hexanoate <-> Acetate + Hexanoyl-CoA | cytosol | 2.8.3.1, 2.8.3.8 | NC_011144_1_312706_313386 and NC_011144_1_313412_314047 | -
rxn02167_c0: (S)-3-Hydroxybutanoyl-CoA hydro-lyase | (S)-3-Hydroxybutyryl-CoA <-> H2O + Crotonyl-CoA | cytosol | 4.2.1.150 | - | -
rxn02168_c0: (3R)-3-Hydroxybutanoyl-CoA hydro-lyase | (R)-3-Hydroxybutanoyl-CoA <-> H2O + Crotonyl-CoA | cytosol | 4.2.1.150 | - | -
rxn03874_c0: rxn03874 | H+ + H2O + Crotonyl-CoA <-> 3-Hydroxybutanoyl-CoA | cytosol | 4.2.1.150 | - | -
rxn90001_c0: Butyryl-CoA dehydrogenase (Etf complex) | 2 NADH + Crotonyl-CoA + 2 Oxidizedferredoxin -> 2 NAD + Butyryl-CoA + 2 Reducedferredoxin | cytosol | 1.3.1.109 | NC_011144_1_1461261_1462418 or NC_011144_1_1885801_1884668 or NC_011144_1_2678619_2677510 or NC_011144_1_2740088_2738955 or NC_011144_1_2898465_2897332 or NC_011144_1_392326_391217 or NC_011144_1_984620_985723 | -
rxn03239_c0: (S)-3-Hydroxyhexadecanoyl-CoA:NAD+ oxidoreductase | NAD + (S)-3-Hydroxyhexadecanoyl-CoA <-> H+ + NADH + 3-Oxopalmitoyl-CoA | cytosol | 1.1.1.35 | NC_011144_1_3649523_3651433 | -
rxn03242_c0: (S)-3-Hydroxydodecanoyl-CoA:NAD+ oxidoreductase | NAD + (S)-3-Hydroxydodecanoyl-CoA <-> H+ + NADH + 3-Oxododecanoyl-CoA | cytosol | 1.1.1.35 | NC_011144_1_3649523_3651433 | -
rxn03244_c0: (S)-Hydroxydecanoyl-CoA:NAD+ oxidoreductase | NAD + (S)-Hydroxydecanoyl-CoA <-> H+ + NADH + 3-Oxodecanoyl-CoA | cytosol | 1.1.1.35 | NC_011144_1_3649523_3651433 | -
rxn03246_c0: (S)-Hydroxyoctanoyl-CoA:NAD+ oxidoreductase | NAD + (S)-Hydroxyoctanoyl-CoA <-> H+ + NADH + 3-Oxooctanoyl-CoA | cytosol | 1.1.1.35 | NC_011144_1_3649523_3651433 | -
rxn03287_c0: 3alpha,7alpha,24-trihydroxy-5beta-cholestanoyl-CoA:NAD+ oxidoreductase | NAD + 3alpha,7alpha,24-Trihydroxy-5beta-cholestanoyl-CoA <-> H+ + NADH + 3alpha,7alpha-Dihydroxy-5beta-24-oxocholestanoyl-CoA | cytosol | 1.1.1.35 | NC_011144_1_3649523_3651433 | -
rxn03289_c0: 3alpha,7alpha,12alpha,24-tetrahydroxy-5beta-cholestanoyl-CoA:NAD+ oxidoreductase | NAD + 3alpha,7alpha,12alpha,24-Tetrahydroxy-5beta-cholestanoyl-CoA <-> H+ + NADH + 3alpha,7alpha,12alpha-Trihydroxy-5beta-24-oxocholestanoyl-CoA | cytosol | 1.1.1.35 | NC_011144_1_3649523_3651433 | -
rxn15495_c0: 3alpha,7alpha,12alpha,24-tetrahydroxy-5beta-cholestanoyl-CoA:NAD+ oxidoreductase | NAD + (24R,25R)-3alpha,7alpha,12alpha,24-Tetrahydroxy-5beta-cholestan-26- oyl-CoA <-> H+ + NADH + 3alpha,7alpha,12alpha-Trihydroxy-5beta-24-oxocholestanoyl-CoA | cytosol | 1.1.1.35 | NC_011144_1_3649523_3651433 | -
rxn03860_c0: (3S)-3-Hydroxyacyl-CoA:NAD+ oxidoreductase | NAD + (Hydroxymethylphenyl)succinyl-CoA <-> H+ + NADH + Benzoylsuccinyl-CoA | cytosol | 1.1.1.35 | NC_011144_1_3649523_3651433 | -
rxn04750_c0: (S)-3-hydroxyacyl-CoA:NAD+ oxidoreductase | H+ + NADH + 3-Oxoadipyl-CoA -> NAD + (3S)-3-Hydroxyadipyl-CoA | cytosol | 1.1.1.35 | NC_011144_1_3649523_3651433 | -
rxn06037_c0: (3S)-3-Hydroxyacyl-CoA:NAD+ oxidoreductase | NAD + (S)-3-Hydroxyacyl-CoA <-> H+ + NADH + 3-Oxoacyl-CoA | cytosol | 1.1.1.35 | NC_011144_1_3649523_3651433 | -
rxn06777_c0: (S)-3-Hydroxytetradecanoyl-CoA:NAD+ oxidoreductase | H+ + NADH + 3-Oxotetradecanoyl-CoA -> NAD + (S)-3-Hydroxytetradecanoyl-CoA | cytosol | 1.1.1.35 | NC_011144_1_3649523_3651433 | -
rxn07680_c0: rxn07680 | NAD + 3-Hydroxy-OPC8-CoA <-> H+ + NADH + 3-Oxo-OPC8-CoA | cytosol | 1.1.1.35 | NC_011144_1_3649523_3651433 | -
rxn07684_c0: rxn07684 | NAD + 3-Hydroxy-OPC6-CoA <-> H+ + NADH + 3-Oxo-OPC6-CoA | cytosol | 1.1.1.35 | NC_011144_1_3649523_3651433 | -
rxn07688_c0: rxn07688 | NAD + 3-Hydroxy-OPC4-CoA <-> H+ + NADH + 3-Oxo-OPC4-CoA | cytosol | 1.1.1.35 | NC_011144_1_3649523_3651433 | -
rxn07883_c0: 3-hydroxy-5-methylhex-4-enoyl-CoA:NAD+ oxidoreductase | NAD + 3-Hydroxy-5-methylhex-4-enoyl-CoA <-> H+ + NADH + 5-Methyl-3-oxo-4-hexenoyl-CoA | cytosol | 1.1.1.35 | NC_011144_1_3649523_3651433 | -
rxn08700_c0: 3-hydroxyacyl-CoA dehydrogenase (3-oxooctadecanoyl-CoA) | NAD + (S)-3-Hydroxyoctadecanoyl-CoA -> H+ + NADH + 3-Oxostearoyl-CoA | cytosol | 1.1.1.35 | NC_011144_1_3649523_3651433 | -
rxn15510_c0: 3-Hydroxy-2-methylpropanoate:NAD+ oxidoreductase | NAD + (2R)-3-hydroxy-2-methylpropanoate <-> H+ + NADH + (2S)-2-methyl-3-oxopropanoate | cytosol | 1.1.1.35 | NC_011144_1_3649523_3651433 or NC_011144_1_1883576_1882701 | -

Genes: NC_011144_1_1249111_1247864, NC_011144_1_2245783_2244569, NC_011144_1_2677146_2675965, NC_011144_1_2871891_2870728, NC_011144_1_3651534_3652730, NC_011144_1_438655_439815, NC_011144_1_840349_839177, NC_011144_1_3301074_3299749, NC_011144_1_3651537_3652730, NC_011144_1_438649_439815, NC_011144_1_312706_313386, NC_011144_1_313412_314047, NC_011144_1_3649523_3651433, NC_011144_1_1883576_1882701, NC_011144_1_1461261_1462418, NC_011144_1_1885801_1884668, NC_011144_1_2678619_2677510, NC_011144_1_2740088_2738955, NC_011144_1_2898465_2897332, NC_011144_1_392326_391217, NC_011144_1_984620_985723